tarmodel2 (hongzhonglu/AlphaGEM): Glycine, serine and threonine metabolism
Organism: an organism or community that the file does not name
32 reactions and 30 genes.

- ATP + L-aspartate -> 4-phospho-L-aspartate + ADP in the cytosol. aspartate kinase (EC 2.7.2.4), encoded by A0A1D8PMB8. PMID 9315655.
- 4-phospho-L-aspartate + H+ + NADPH -> L-aspartate 4-semialdehyde + NADP(+) + phosphate in the cytosol. aspartate-semialdehyde dehydrogenase (EC 1.2.1.11), encoded by Q5ALM0. PMID 2570346.
- H+ + L-aspartate 4-semialdehyde + NADH -> L-homoserine + NAD in the cytosol. homoserine dehydrogenase (NADH) (EC 1.1.1.3), encoded by Q5AIA2. PMID 8500624, 11341914.
- ATP + L-homoserine -> ADP + H+ + O-phospho-L-homoserine in the cytosol. homoserine kinase (EC 2.7.1.39), encoded by Q92209. PMID 8973190.
- H2O + O-phospho-L-homoserine -> L-threonine + phosphate in the cytosol. threonine synthase (EC 4.2.3.1), encoded by A0A1D8PNG9. PMID 8082795.
- L-threonine -> 2-oxobutanoate + ammonium in the cytosol. L-threonine deaminase (EC 4.3.1.17, 4.3.1.19), encoded by A0A1D8PGA8 or A0A1D8PGA8 or A0A1D8PKG0. PMID 1628804.
- L-threonine -> acetaldehyde + L-glycine in the cytosol. threonine aldolase (EC 4.1.2.48), encoded by Q59NC4 or A0A1D8PSW2. PMID 9151955.
- L-serine + THF <-> 5,10-methylenetetrahydrofolate + H2O + L-glycine in the cytosol. glycine hydroxymethyltransferase (EC 2.1.2.1), encoded by O13426. PMID 8852837. alternative MetaNetX ID MNXR124474 (PR #220)
- H+ + L-aspartate 4-semialdehyde + NADPH -> L-homoserine + NADP(+) in the cytosol. homoserine dehydrogenase (NADP) (EC 1.1.1.3), encoded by Q5AIA2. PMID 8500624.
- L-allothreonine + NADP(+) <-> H+ + L-2-amino-3-oxobutanoate + NADPH in the cytosol. L-allo-threonine dehydrogenase (EC 1.1.1.381), encoded by Q5A8I5 or Q5AEJ7 or A0A1D8PPB1 or Q59RC4 or A0A1D8PCJ0 or Q5A1C0 or Q5AML3. PMID 12535615.
- CoA + L-2-amino-3-oxobutanoate -> acetyl-CoA + L-glycine in the cytosol. glycine C-acetyltransferase, no gene assigned. PMID 3086094.
- H+ + L-2-amino-3-oxobutanoate -> aminoacetone + CO2 in the cytosol. L-2-amino-3-oxobutanoate decarboxylation (spontaneous), no gene assigned.
- aminoacetone + H2O + oxygen -> ammonium + hydrogen peroxide + methylglyoxal in the cytosol. Aminoacetone:oxygen oxidoreductase(deaminating)(flavin-containing), no gene assigned. PMID 3086094.
- L-serine + NADP(+) -> H+ + L-alpha-formylglycine + NADPH in the cytosol. L-serine dehydrogenase (EC 1.1.1.381), encoded by Q5A8I5 or Q5AEJ7 or A0A1D8PPB1 or Q59RC4 or A0A1D8PCJ0 or Q5A1C0 or Q5AML3. PMID 12535615.
- L-serine + THF <-> 5,10-methylenetetrahydrofolate + H2O + L-glycine in the mitochondrion. glycine hydroxymethyltransferase (EC 2.1.2.1), encoded by A0A1D8PRB3. PMID 22672422, 8852837. alternative MetaNetX ID MNXR124474 (PR #220)
- L-glycine + NAD + THF -> 5,10-methylenetetrahydrofolate + ammonium + CO2 + NADH in the mitochondrion. glycine cleavage system (EC 1.4.4.2, 1.8.1.4, 2.1.2.10), encoded by Q5AKX1 and A0A1D8PPW9 and Q59RQ6 and A0A1D8PE97.
- H+ + L-glycine + lipoamide -> CO2 + S(8)-aminomethyldihydrolipoamide in the mitochondrion. glycine-cleavage complex (lipoamide) (EC 1.4.4.2, 1.8.1.4, 2.1.2.10), encoded by Q5AKX1 and A0A1D8PPW9 and Q59RQ6 and A0A1D8PE97.
- S(8)-aminomethyldihydrolipoamide + THF -> 5,10-methylenetetrahydrofolate + ammonium + dihydrolipoamide in the mitochondrion. glycine-cleavage system (lipoamide) (EC 1.4.4.2, 1.8.1.4, 2.1.2.10), encoded by Q5AKX1 and A0A1D8PPW9 and Q59RQ6 and A0A1D8PE97.
- dihydrolipoamide + NAD -> H+ + lipoamide + NADH in the mitochondrion. glycine-cleavage complex (lipoamide) (EC 1.2.4.2, 1.4.4.2, 1.8.1.4, 2.1.2.10, 2.3.1.61), encoded by (Q5AKX1 and A0A1D8PPW9 and Q59RQ6 and A0A1D8PE97) or (A0A1D8PTH3 and Q59RQ6 and A0A1D8PJ26).
- L-glycine + lipoylprotein -> CO2 + S(8)-aminomethyldihydrolipoylprotein in the mitochondrion. glycine-cleavage complex (lipoylprotein) (EC 1.4.4.2, 1.8.1.4, 2.1.2.10), encoded by Q5AKX1 and A0A1D8PPW9 and Q59RQ6 and A0A1D8PE97. model.S(606,395) curated (PR #222)
- H+ + S(8)-aminomethyldihydrolipoylprotein + THF -> 5,10-methylenetetrahydrofolate + ammonium + dihydrolipoylprotein in the mitochondrion. glycine-cleavage complex (lipoylprotein) (EC 1.4.4.2, 1.8.1.4, 2.1.2.10), encoded by Q5AKX1 and A0A1D8PPW9 and Q59RQ6 and A0A1D8PE97. MetaNetX ID curated (PR #220) | KEGG ID curated (PR #220) | model.S(606,396) curated (PR #222)
- dihydrolipoylprotein + NAD -> H+ + lipoylprotein + NADH in the mitochondrion. glycine-cleavage complex (lipoylprotein) (EC 1.4.4.2, 1.8.1.4, 2.1.2.10), encoded by Q5AKX1 and A0A1D8PPW9 and Q59RQ6 and A0A1D8PE97.
- L-allothreonine -> acetaldehyde + L-glycine in the cytosol. L-allo-threonine aldolase (EC 4.1.2.48), encoded by Q59NC4 or A0A1D8PSW2. PMID 9151955.
- L-threonine -> 2-oxobutanoate + ammonium in the mitochondrion. L-threonine deaminase (EC 4.3.1.19), encoded by Q59P56. PMID 3289762.
- 3-phosphonato-D-glycerate(3-) + NAD -> 3-phospho-hydroxypyruvate + H+ + NADH in the cytosol. phosphoglycerate dehydrogenase (EC 1.1.1.399, 1.1.1.95), encoded by Q5A3K7. PMID 12525494.
- 3-phospho-hydroxypyruvate + L-glutamate -> 2-oxoglutarate + 3-phospho-serine in the cytosol. phosphoserine transaminase (EC 2.6.1.52), encoded by A0A1D8PCX5 or Q59P52. PMID 8017107.
- NAD + 2-hydroxyglutarate <-> 2-oxoglutarate + H+ + NADH in the cytosol. phosphoglycerate dehydrogenase (EC 1.1.1.95), encoded by Q5A3K7. metabolites observed in metabolomics data (PR #156)
- 3-phospho-serine + H2O -> L-serine + phosphate in the cytosol. phosphoserine phosphatase (L-serine) (EC 3.1.3.3), encoded by Q5A0H3. PMID 1326413.
- L-homocysteine + L-serine -> H2O + L-cystathionine in the cytosol. cystathionine beta-synthase (EC 4.2.1.22), encoded by Q59T95. PMID 10766767.
- L-serine -> ammonium + pyruvate in the cytosol. L-serine deaminase (EC 4.3.1.17, 4.3.1.19), encoded by A0A1D8PGA8 or A0A1D8PGA8 or A0A1D8PKG0. PMID 2194168.
- H2O + O-phospho-L-threonine -> L-threonine + phosphate in the cytosol. acid phosphatase / phosphotransferase (EC 3.1.3.-), no gene assigned. added after the Biolog update (PR #149); rhea:30579;O-phospho-L-threonine_P Source
- H2O + O-phosphonatooxy-D-serine(2-) <-> phosphate + D-Serine in the cytosol. D-O-Phosphoserine phosphohydrolase (EC 3.1.3.3), no gene assigned. added after the Biolog update (PR #149); rhea:24873;O-phosphonatooxy-D-serine(2-)_P Source